KBase model GCF_000069185.1: Taurine and hypotaurine metabolism
Organism: Mycobacteroides abscessus ATCC 19977
3 reactions and 4 genes.
The model file names no subsystems; reactions are grouped by the subsystem or pathway that their identifiers have in BiGG, VMH, KEGG or MetaCyc, so a group may be only a fragment of its pathway.

1. ATP:acetate phosphotransferase (rxn00225_c0), EC 2.7.2.1, 2.7.2.15
   ATP + Acetate <=> ADP + Acetylphosphate  (cytosol)
   Genes: MAB_RS21415

2. acetyl-CoA:phosphate acetyltransferase (rxn00173_c0), EC 2.3.1.8
   Phosphate + Acetyl-CoA <=> CoA + Acetylphosphate  (cytosol)
   Genes: pta

3. Taurine, 2-oxoglutarate:O2 oxidoreductase (sulfite-forming) (rxn03630_c0), EC 1.14.11.17
   O2 + 2-Oxoglutarate + Taurine => CO2 + Succinate + Sulfite + Aminoacetaldehyde  (cytosol)
   Genes: MAB_RS21335 and MAB_RS00580